One subsystem of KBase model GCF_000014125.1, a genome-scale metabolic model of Clostridium novyi NT: 3 reactions and 1 gene.
The model file names no subsystems; reactions are grouped by the subsystem or pathway that their identifiers have in BiGG, VMH, KEGG or MetaCyc, so a group may be only a fragment of its pathway.

reaction | equation | compartment | EC | gene rule | PMID
lactate oxidation | L-Lactate + Ubiquinone-8 → Pyruvate + Ubiquinol-8 | cytosol | 1.1.2.3 | NT01CX_RS08855 | -
L-Lactate dehydrogenase (menaquinone) | L-Lactate + Menaquinone 8 → Pyruvate + Menaquinol 8 | cytosol | 1.1.2.3 | NT01CX_RS08855 | -
NADH dehydrogenase (demethylmenaquinone-8 & 2.8 protons) | NAD [cytosol] + 2.8 H+ [extracellular space] + 2-Demethylmenaquinol 8 [cytosol] → NADH [cytosol] + 3.8 H+ [cytosol] + 2-Demethylmenaquinone 8 [cytosol] | several | 1.6.5.3 | - | -

Subsystem: Oxidative Phosphorylation